Pathway: Glycerolipid metabolism - Psychrobacter sp. P11G5
KEGG pathway psyg00561
Organism: Psychrobacter sp. P11G5 (Prokaryotes > Bacteria > other Gammaproteobacteria > Psychrobacter)
Genes are placed on KEGG's reference pathway by orthology. The organism may not use every step.
Class: Metabolism > Lipid metabolism

Acylglycerol degradation (module M00098, partly present)
Step 1: Triacylglycerol => 1,2-Diacyl-sn-glycerol. Triacylglycerol + H2O <=> 1,2-Diacyl-sn-glycerol + Fatty acid (R02250, EC 3.1.1.3). Catalysed by triacylglycerol lipase: AK825_02585.
Step 2: 1,2-Diacyl-sn-glycerol => 1-Acylglycerol. 1,2-Diacyl-sn-glycerol + H2O <=> 1-Acylglycerol + Fatty acid (R02687, EC 3.1.1.3). Catalysed by triacylglycerol lipase: AK825_02585.
Step 3: 1-Acylglycerol => Glycerol. Reaction R01351. No gene is listed for this step.

Further reactions
  sn-Glycerol 3-phosphate => 1-Acyl-sn-glycerol 3-phosphate. sn-Glycerol 3-phosphate + Acyl-CoA <=> 1-Acyl-sn-glycerol 3-phosphate + CoA (R00851, EC 2.3.1.15). Catalysed by glycerol-3-phosphate O-acyltransferase: AK825_00810.
  1,2-Diacyl-sn-glycerol => Triacylglycerol. Triacylglycerol + CoA <=> 1,2-Diacyl-sn-glycerol + Acyl-CoA (R02251, EC 2.3.1.20). Catalysed by wax synthase / diacylglycerol O-acyltransferase: AK825_01460.
  Glycerol => sn-Glycerol 3-phosphate. ATP + Glycerol <=> ADP + sn-Glycerol 3-phosphate (R00847, EC 2.7.1.30). Catalysed by glycerol kinase: glpK (AK825_08265).
  1,2-Diacyl-sn-glycerol => Phosphatidate. ATP + 1,2-Diacyl-sn-glycerol <=> ADP + Phosphatidate (R02240, EC 2.7.1.107). Catalysed by diacylglycerol kinase (ATP): AK825_06935.
  D-Glyceraldehyde <=> D-Glycerate. D-Glyceraldehyde + NAD+ + H2O <=> D-Glycerate + NADH + H+ (R01752, EC 1.2.1.3). Catalysed by aldehyde dehydrogenase (NAD+): AK825_05750, AK825_07095.
  D-Glycerate => 2-Phospho-D-glycerate. D-Glycerate + ATP <=> 2-Phospho-D-glycerate + ADP (R08572, EC 2.7.1.165). Catalysed by glycerate 2-kinase: AK825_05040.
